One subsystem of model_r8 (LabFisUFV/lista-GEM), a genome-scale metabolic model of an organism or community that the file does not name: 958 reactions and 207 genes (part 3 of 6).
The model file names no subsystems; reactions are grouped by the subsystem or pathway that their identifiers have in BiGG, VMH, KEGG or MetaCyc, so a group may be only a fragment of its pathway.

347. M(IP)2C transport
   inositol phosphomannosylinositol phosphoceramide B (C24) [Golgi] <-> inositol phosphomannosylinositol phosphoceramide B (C24) [endoplasmic reticulum]
   Note: Modeling reaction required for intercellular transport, gene unknown

348. M(IP)2C transport
   inositol phosphomannosylinositol phosphoceramide B' (C24) [Golgi] <-> inositol phosphomannosylinositol phosphoceramide B' (C24) [endoplasmic reticulum]
   Note: Modeling reaction required for intercellular transport, gene unknown

349. M(IP)2C transport
   inositol phosphomannosylinositol phosphoceramide C (C24) [Golgi] <-> inositol phosphomannosylinositol phosphoceramide C (C24) [endoplasmic reticulum]
   Note: Modeling reaction required for intercellular transport, gene unknown

350. M(IP)2C transport
   inositol phosphomannosylinositol phosphoceramide D (C24) [Golgi] <-> inositol phosphomannosylinositol phosphoceramide D (C24) [endoplasmic reticulum]
   Note: Modeling reaction required for intercellular transport, gene unknown

351. M(IP)2C transport
   inositol phosphomannosylinositol phosphoceramide A (C26) [Golgi] <-> inositol phosphomannosylinositol phosphoceramide A (C26) [endoplasmic reticulum]
   Note: Modeling reaction required for intercellular transport, gene unknown

352. M(IP)2C transport
   inositol phosphomannosylinositol phosphoceramide B (C26) [Golgi] <-> inositol phosphomannosylinositol phosphoceramide B (C26) [endoplasmic reticulum]
   Note: Modeling reaction required for intercellular transport, gene unknown

353. M(IP)2C transport
   inositol phosphomannosylinositol phosphoceramide B' (C26) [Golgi] <-> inositol phosphomannosylinositol phosphoceramide B' (C26) [endoplasmic reticulum]
   Note: Modeling reaction required for intercellular transport, gene unknown

354. M(IP)2C transport
   inositol phosphomannosylinositol phosphoceramide C (C26) [Golgi] <-> inositol phosphomannosylinositol phosphoceramide C (C26) [endoplasmic reticulum]
   Note: Modeling reaction required for intercellular transport, gene unknown

355. M(IP)2C transport
   inositol phosphomannosylinositol phosphoceramide D (C26) [Golgi] <-> inositol phosphomannosylinositol phosphoceramide D (C26) [endoplasmic reticulum]
   Note: Modeling reaction required for intercellular transport, gene unknown

356. mannan transport
   mannan [cytoplasm] <-> mannan [endoplasmic reticulum]
   Note: Modeling reaction required for intercellular transport, gene unknown

357. methionine transport
   L-methionine [mitochondrion] -> L-methionine [cytoplasm]
   Note: Modeling reaction required for intercellular transport, gene unknown

358. MIPC transport
   mannosylinositol phosphorylceramide A (C24) [Golgi] <-> mannosylinositol phosphorylceramide A (C24) [endoplasmic reticulum]
   Note: Modeling reaction required for intercellular transport, gene unknown

359. MIPC transport
   mannosylinositol phosphorylceramide B (C24) [Golgi] <-> mannosylinositol phosphorylceramide B (C24) [endoplasmic reticulum]
   Note: Modeling reaction required for intercellular transport, gene unknown

360. MIPC transport
   mannosylinositol phosphorylceramide B' (C24) [Golgi] <-> mannosylinositol phosphorylceramide B' (C24) [endoplasmic reticulum]
   Note: Modeling reaction required for intercellular transport, gene unknown

361. MIPC transport
   mannosylinositol phosphorylceramide C (C24) [Golgi] <-> mannosylinositol phosphorylceramide C (C24) [endoplasmic reticulum]
   Note: Modeling reaction required for intercellular transport, gene unknown

362. MIPC transport
   mannosylinositol phosphorylceramide D (C24) [Golgi] <-> mannosylinositol phosphorylceramide D (C24) [endoplasmic reticulum]
   Note: Modeling reaction required for intercellular transport, gene unknown

363. MIPC transport
   mannosylinositol phosphorylceramide A (C26) [Golgi] <-> mannosylinositol phosphorylceramide A (C26) [endoplasmic reticulum]
   Note: Modeling reaction required for intercellular transport, gene unknown

364. MIPC transport
   mannosylinositol phosphorylceramide B (C26) [Golgi] <-> mannosylinositol phosphorylceramide B (C26) [endoplasmic reticulum]
   Note: Modeling reaction required for intercellular transport, gene unknown

365. MIPC transport
   mannosylinositol phosphorylceramide B' (C26) [Golgi] <-> mannosylinositol phosphorylceramide B' (C26) [endoplasmic reticulum]
   Note: Modeling reaction required for intercellular transport, gene unknown

366. MIPC transport
   mannosylinositol phosphorylceramide C (C26) [Golgi] <-> mannosylinositol phosphorylceramide C (C26) [endoplasmic reticulum]
   Note: Modeling reaction required for intercellular transport, gene unknown

367. MIPC transport
   mannosylinositol phosphorylceramide D (C26) [Golgi] <-> mannosylinositol phosphorylceramide D (C26) [endoplasmic reticulum]
   Note: Modeling reaction required for intercellular transport, gene unknown

368. NADP(+) transport
   NADP(+) [cytoplasm] <-> NADP(+) [endoplasmic reticulum]
   Note: Modeling reaction required for intercellular transport, gene unknown

369. NADPH transport
   NADPH [cytoplasm] <-> NADPH [endoplasmic reticulum]
   Note: Modeling reaction required for intercellular transport, gene unknown

370. NH3 transport
   ammonium [cytoplasm] <-> ammonium [mitochondrion]
   Note: Modeling reaction required for intercellular transport, gene unknown

371. nicotinamide diffusion
   nicotinamide [cytoplasm] <-> nicotinamide [nucleus]
   Note: Modeling reaction required for intercellular transport, gene unknown

372. NMN transport
   NMN [extracellular] -> NMN [cytoplasm]
   Note: Modeling reaction required for intercellular transport, gene unknown

373. NMN transport
   NMN [cytoplasm] <-> NMN [nucleus]
   Note: Modeling reaction required for intercellular transport, gene unknown

374. NMN transport
   NMN [cytoplasm] <-> NMN [peroxisome]
   Note: Modeling reaction required for intercellular transport, gene unknown

375. O2 transport
   oxygen [cytoplasm] <-> oxygen [endoplasmic reticulum]
   Note: Modeling reaction required for intercellular transport, gene unknown

376. O2 transport
   oxygen [cytoplasm] <-> oxygen [mitochondrion]
   Note: Modeling reaction required for intercellular transport, gene unknown

377. O2 transport
   oxygen [extracellular] <-> oxygen [cytoplasm]
   Note: Modeling reaction required for intercellular transport, gene unknown

378. O2 transport
   oxygen [cytoplasm] <-> oxygen [peroxisome]
   Note: Modeling reaction required for intercellular transport, gene unknown

379. octadecanoate (n-C18:0) transport
   stearate [extracellular] <-> stearate [cytoplasm]
   Note: Modeling reaction required for intercellular transport, gene unknown

380. octadecanoate (n-C18:0) transport
   stearate [cytoplasm] <-> stearate [peroxisome]
   Note: Modeling reaction required for intercellular transport, gene unknown

381. stearate transport, cytoplasm-ER membrane
   stearate [cytoplasm] <-> stearate [endoplasmic reticulum membrane]
   Note: Modeling reaction required for intercellular transport, gene unknown

382. octadecanoate (n-C18:0) transport, cytoplasm-lipid particle
   stearate [cytoplasm] <-> stearate [lipid particle]
   Note: Modeling reaction required for intercellular transport, gene unknown

383. stearate transport, cell envelope-cytoplasm
   stearate [cell envelope] <-> stearate [cytoplasm]
   Note: Modeling reaction required for intercellular transport, gene unknown

384. stearate transport, mitochondrial membrane-cytoplasm
   stearate [mitochondrial membrane] <-> stearate [cytoplasm]
   Note: Modeling reaction required for intercellular transport, gene unknown

385. oxaloacetate transport
   oxaloacetate [cytoplasm] <-> oxaloacetate [extracellular]
   Note: Modeling reaction required for intercellular transport, gene unknown

386. oxidized glutathione uniport
   glutathione disulfide [extracellular] -> glutathione disulfide [cytoplasm]
   Note: Modeling reaction required for intercellular transport, gene unknown

387. oxidized thioredoxin transport
   TRX1 disulphide [cytoplasm] <-> TRX1 disulphide [peroxisome]
   Note: Modeling reaction required for intercellular transport, gene unknown

388. palmitoyl-CoA transport
   palmitoyl-CoA [cytoplasm] <-> palmitoyl-CoA [endoplasmic reticulum]
   Note: Modeling reaction required for intercellular transport, gene unknown

389. panthetheine 4'-phosphate transport
   pantetheine 4'-phosphate [cytoplasm] <-> pantetheine 4'-phosphate [mitochondrion]
   Note: Modeling reaction required for intercellular transport, gene unknown

390. PAP uniport
   adenosine 3',5'-bismonophosphate [extracellular] <-> adenosine 3',5'-bismonophosphate [cytoplasm]
   Note: Modeling reaction required for intercellular transport, gene unknown

391. adenosine 3',5'-bisphosphate transport
   adenosine 3',5'-bismonophosphate [cytoplasm] <-> adenosine 3',5'-bismonophosphate [mitochondrion]
   Note: Modeling reaction required for intercellular transport, gene unknown

392. phenylacetaldehyde transport
   phenylacetaldehyde [cytoplasm] <-> phenylacetaldehyde [extracellular]
   Note: Modeling reaction required for intercellular transport, gene unknown

393. phenylacetaldehyde transport
   phenylacetaldehyde [cytoplasm] <-> phenylacetaldehyde [mitochondrion]
   Note: Modeling reaction required for intercellular transport, gene unknown

394. phosphate transport
   phosphate [cytoplasm] <-> phosphate [vacuole]
   Note: Modeling reaction required for intercellular transport, gene unknown

395. protoporphyrinogen IX transport
   protoporphyrinogen [cytoplasm] <-> protoporphyrinogen [mitochondrion]
   Note: Modeling reaction required for intercellular transport, gene unknown

396. PRPP transport
   PRPP [cytoplasm] <-> PRPP [mitochondrion]
   Note: Modeling reaction required for intercellular transport, gene unknown

397. pyrophosphate transport
   diphosphate [cytoplasm] <-> diphosphate [mitochondrion]
   Note: Modeling reaction required for intercellular transport, gene unknown

398. quinolinate transport
   quinolinate [cytoplasm] <-> quinolinate [mitochondrion]
   Note: Modeling reaction required for intercellular transport, gene unknown

399. reduced thioredoxin transport
   TRX1 [cytoplasm] <-> TRX1 [peroxisome]
   Note: Modeling reaction required for intercellular transport, gene unknown

400. riboflavin transport
   riboflavin [extracellular] -> riboflavin [cytoplasm]
   Note: Modeling reaction required for intercellular transport, gene unknown

401. riboflavin transport
   riboflavin [cytoplasm] -> riboflavin [mitochondrion]
   Note: Modeling reaction required for intercellular transport, gene unknown

402. ribose transporter
   D-ribose [extracellular] -> D-ribose [cytoplasm]
   Note: Modeling reaction required for intercellular transport, gene unknown

403. S-adenosyl-L-homocysteine transport
   S-adenosyl-L-homocysteine [cytoplasm] <-> S-adenosyl-L-homocysteine [mitochondrion]
   Note: Modeling reaction required for intercellular transport, gene unknown

404. squalene transport
   squalene [cytoplasm] <-> squalene [endoplasmic reticulum]
   Note: Modeling reaction required for intercellular transport, gene unknown

405. squalene-2,3-epoxide transport
   (S)-2,3-epoxysqualene [endoplasmic reticulum] <-> (S)-2,3-epoxysqualene [cytoplasm]
   Note: Modeling reaction required for intercellular transport, gene unknown

406. trehalose vacuolar transport
   trehalose [cytoplasm] <-> trehalose [vacuole]
   Note: Modeling reaction required for intercellular transport, gene unknown

407. tryptophol transport
   tryptophol [cytoplasm] <-> tryptophol [extracellular]
   Note: Modeling reaction required for intercellular transport, gene unknown

408. tryptophol transport
   tryptophol [cytoplasm] <-> tryptophol [mitochondrion]
   Note: Modeling reaction required for intercellular transport, gene unknown

409. water diffusion
   H2O [cytoplasm] <-> H2O [endoplasmic reticulum]
   Note: Modeling reaction required for intercellular transport, gene unknown

410. water diffusion
   H2O [cytoplasm] <-> H2O [Golgi]
   Note: Modeling reaction required for intercellular transport, gene unknown

411. water diffusion
   H2O [cytoplasm] <-> H2O [mitochondrion]
   Note: Modeling reaction required for intercellular transport, gene unknown

412. water diffusion
   H2O [cytoplasm] <-> H2O [nucleus]
   Note: Modeling reaction required for intercellular transport, gene unknown

413. water diffusion
   H2O [cytoplasm] <-> H2O [peroxisome]
   Note: Modeling reaction required for intercellular transport, gene unknown

414. water diffusion
   H2O [cytoplasm] <-> H2O [vacuole]
   Note: Modeling reaction required for intercellular transport, gene unknown

415. xanthine transport
   9H-xanthine [extracellular] <-> 9H-xanthine [cytoplasm]
   Note: Modeling reaction required for intercellular transport, gene unknown

416. xylitol transport
   xylitol [extracellular] <-> xylitol [cytoplasm]
   Note: Modeling reaction required for intercellular transport, gene unknown

417. coenzyme A: cytoplasm to LP
   coenzyme A [cytoplasm] <-> coenzyme A [lipid particle]
   Note: Modeling reaction required for intercellular transport, gene unknown

418. proton leak
   H+ [cytoplasm] -> H+ [mitochondrion]
   Note: Modeling reaction required for intercellular transport, gene unknown

419. 14-demethyllanosterol transport
   14-demethyllanosterol [extracellular] <-> 14-demethyllanosterol [cytoplasm]
   Note: Modeling reaction required for intercellular transport, gene unknown

420. ergosta-5,7,22,24(28)-tetraen-3beta-ol transport
   ergosta-5,7,22,24(28)-tetraen-3beta-ol [extracellular] <-> ergosta-5,7,22,24(28)-tetraen-3beta-ol [cytoplasm]
   Note: Modeling reaction required for intercellular transport, gene unknown

421. ergosta-5,6,22,24,(28)-tetraen-3beta-ol transport
   ergosta-5,7,22,24(28)-tetraen-3beta-ol [cytoplasm] <-> ergosta-5,7,22,24(28)-tetraen-3beta-ol [endoplasmic reticulum]
   Note: Modeling reaction required for intercellular transport, gene unknown

422. decanoate (n-C10:0) transport
   decanoate [extracellular] <-> decanoate [cytoplasm]
   Note: Modeling reaction required for intercellular transport, gene unknown

423. fatty acid transport
   decanoate [cytoplasm] <-> decanoate [peroxisome]
   Note: Modeling reaction required for intercellular transport, gene unknown

424. butyrate (n-C4:0) transport
   butyrate [extracellular] <-> butyrate [cytoplasm]
   Note: Modeling reaction required for intercellular transport, gene unknown

425. butyrate (n-C4:0) transport, cytoplasm-peroxisome
   butyrate [cytoplasm] <-> butyrate [peroxisome]
   Note: Modeling reaction required for intercellular transport, gene unknown

426. hexanoate (n-C6:0) transport
   hexanoate [extracellular] <-> hexanoate [cytoplasm]
   Note: Modeling reaction required for intercellular transport, gene unknown

427. hexanoate (n-C6:0) transport, cytoplasm-peroxisome
   hexanoate [cytoplasm] <-> hexanoate [peroxisome]
   Note: Modeling reaction required for intercellular transport, gene unknown

428. octadecenoate (n-C18:1) transport
   oleate [extracellular] <-> oleate [cytoplasm]
   Note: Modeling reaction required for intercellular transport, gene unknown

429. octadecenoate (n-C18:1) transport, cytoplasm-peroxisome
   oleate [cytoplasm] <-> oleate [peroxisome]
   Note: Modeling reaction required for intercellular transport, gene unknown

430. oleate transport, cytoplasm-ER membrane
   oleate [cytoplasm] <-> oleate [endoplasmic reticulum membrane]
   Note: Modeling reaction required for intercellular transport, gene unknown

431. octadecenoate (n-C18:1) transport, cytoplasm-lipid particle
   oleate [cytoplasm] <-> oleate [lipid particle]
   Note: Modeling reaction required for intercellular transport, gene unknown

432. oleate transport, cell envelope-cytoplasm
   oleate [cell envelope] <-> oleate [cytoplasm]
   Note: Modeling reaction required for intercellular transport, gene unknown

433. malonyl-CoA transport, cytoplasm-ER membrane
   malonyl-CoA [cytoplasm] <-> malonyl-CoA [endoplasmic reticulum membrane]
   Note: Modeling reaction required for intercellular transport, gene unknown

434. lauroyl-CoA transport, cytoplasm-ER membrane
   lauroyl-CoA [cytoplasm] <-> lauroyl-CoA [endoplasmic reticulum membrane]
   Note: Modeling reaction required for intercellular transport, gene unknown

435. myristoyl-CoA transport, cytoplasm-ER membrane
   myristoyl-CoA [cytoplasm] <-> myristoyl-CoA [endoplasmic reticulum membrane]
   Note: Modeling reaction required for intercellular transport, gene unknown

436. palmitoyl-CoA transport, cytoplasm-ER membrane
   palmitoyl-CoA [cytoplasm] <-> palmitoyl-CoA [endoplasmic reticulum membrane]
   Note: Modeling reaction required for intercellular transport, gene unknown

437. palmitoleoyl-CoA transport, cytoplasm-ER membrane
   palmitoleoyl-CoA(4-) [cytoplasm] <-> palmitoleoyl-CoA(4-) [endoplasmic reticulum membrane]
   Note: Modeling reaction required for intercellular transport, gene unknown

438. stearoyl-CoA transport, cytoplasm-ER membrane
   stearoyl-CoA [cytoplasm] <-> stearoyl-CoA [endoplasmic reticulum membrane]
   Note: Modeling reaction required for intercellular transport, gene unknown

439. oleoyl-CoA transport, cytoplasm-ER membrane
   oleoyl-CoA [cytoplasm] <-> oleoyl-CoA [endoplasmic reticulum membrane]
   Note: Modeling reaction required for intercellular transport, gene unknown

440. H+ transport, cytoplasm-ER membrane
   H+ [cytoplasm] <-> H+ [endoplasmic reticulum membrane]
   Note: Modeling reaction required for intercellular transport, gene unknown

441. H2O transport, cytoplasm-ER membrane
   H2O [cytoplasm] <-> H2O [endoplasmic reticulum membrane]
   Note: Modeling reaction required for intercellular transport, gene unknown

442. CO2 transport, cytoplasm-ER membrane
   carbon dioxide [cytoplasm] <-> carbon dioxide [endoplasmic reticulum membrane]
   Note: Modeling reaction required for intercellular transport, gene unknown

443. coenzyme A transport, cytoplasm-ER membrane
   coenzyme A [cytoplasm] <-> coenzyme A [endoplasmic reticulum membrane]
   Note: Modeling reaction required for intercellular transport, gene unknown

444. NADPH transport, cytoplasm-ER membrane
   NADPH [cytoplasm] <-> NADPH [endoplasmic reticulum membrane]
   Note: Modeling reaction required for intercellular transport, gene unknown

445. NADP(+) transport, cytoplasm-ER membrane
   NADP(+) [cytoplasm] <-> NADP(+) [endoplasmic reticulum membrane]
   Note: Modeling reaction required for intercellular transport, gene unknown

446. O2 transport, cytoplasm-ER membrane
   oxygen [cytoplasm] <-> oxygen [endoplasmic reticulum membrane]
   Note: Modeling reaction required for intercellular transport, gene unknown

447. NADH transport, cytoplasm-ER membrane
   NADH [cytoplasm] <-> NADH [endoplasmic reticulum membrane]
   Note: Modeling reaction required for intercellular transport, gene unknown

448. NAD transport, cytoplasm-ER membrane
   NAD [cytoplasm] <-> NAD [endoplasmic reticulum membrane]
   Note: Modeling reaction required for intercellular transport, gene unknown

449. glycerol 3-phosphate transport, cytoplasm-ER membrane
   glycerol 3-phosphate [cytoplasm] <-> glycerol 3-phosphate [endoplasmic reticulum membrane]
   Note: Modeling reaction required for intercellular transport, gene unknown

450. diphosphate transport, cytoplasm-ER membrane
   diphosphate [cytoplasm] <-> diphosphate [endoplasmic reticulum membrane]
   Note: Modeling reaction required for intercellular transport, gene unknown

451. phosphate transport, cytoplasm-ER membrane
   phosphate [cytoplasm] <-> phosphate [endoplasmic reticulum membrane]
   Note: Modeling reaction required for intercellular transport, gene unknown

452. CTP transport, cytoplasm-ER membrane
   CTP [cytoplasm] <-> CTP [endoplasmic reticulum membrane]
   Note: Modeling reaction required for intercellular transport, gene unknown

453. CDP transport, cytoplasm-ER membrane
   CDP [cytoplasm] <-> CDP [endoplasmic reticulum membrane]
   Note: Modeling reaction required for intercellular transport, gene unknown

454. CMP transport, cytoplasm-ER membrane
   CMP [cytoplasm] <-> CMP [endoplasmic reticulum membrane]
   Note: Modeling reaction required for intercellular transport, gene unknown

455. CDP-ethanolamine transport, cytoplasm-ER membrane
   CDP-ethanolamine [cytoplasm] <-> CDP-ethanolamine [endoplasmic reticulum membrane]
   Note: Modeling reaction required for intercellular transport, gene unknown

456. CDP-choline transport, cytoplasm-ER membrane
   CDP-choline [cytoplasm] <-> CDP-choline [endoplasmic reticulum membrane]
   Note: Modeling reaction required for intercellular transport, gene unknown

457. ATP transport, cytoplasm-ER membrane
   ATP [cytoplasm] <-> ATP [endoplasmic reticulum membrane]
   Note: Modeling reaction required for intercellular transport, gene unknown

458. AMP transport, cytoplasm-ER membrane
   AMP [cytoplasm] <-> AMP [endoplasmic reticulum membrane]
   Note: Modeling reaction required for intercellular transport, gene unknown

459. S-adenosyl-L-homocysteine transport, cytoplasm-ER membrane
   S-adenosyl-L-homocysteine [cytoplasm] <-> S-adenosyl-L-homocysteine [endoplasmic reticulum membrane]
   Note: Modeling reaction required for intercellular transport, gene unknown

460. lauroyl-CoA transport, cytoplasm-lipid particle
   lauroyl-CoA [cytoplasm] <-> lauroyl-CoA [lipid particle]
   Note: Modeling reaction required for intercellular transport, gene unknown

461. myristoyl-CoA transport, cytoplasm-lipid particle
   myristoyl-CoA [cytoplasm] <-> myristoyl-CoA [lipid particle]
   Note: Modeling reaction required for intercellular transport, gene unknown

462. palmitoyl-CoA transport, cytoplasm-lipid particle
   palmitoyl-CoA [cytoplasm] <-> palmitoyl-CoA [lipid particle]
   Note: Modeling reaction required for intercellular transport, gene unknown

463. palmitoleoyl-CoA transport, cytoplasm-lipid particle
   palmitoleoyl-CoA(4-) [cytoplasm] <-> palmitoleoyl-CoA(4-) [lipid particle]
   Note: Modeling reaction required for intercellular transport, gene unknown

464. stearoyl-CoA transport, cytoplasm-lipid particle
   stearoyl-CoA [cytoplasm] <-> stearoyl-CoA [lipid particle]
   Note: Modeling reaction required for intercellular transport, gene unknown

465. oleoyl-CoA transport, cytoplasm-lipid particle
   oleoyl-CoA [cytoplasm] <-> oleoyl-CoA [lipid particle]
   Note: Modeling reaction required for intercellular transport, gene unknown

466. glycerol 3-phosphate transport, cytoplasm-lipid particle
   glycerol 3-phosphate [cytoplasm] <-> glycerol 3-phosphate [lipid particle]
   Note: Modeling reaction required for intercellular transport, gene unknown

467. NADPH transport, cytoplasm-lipid particle
   NADPH [cytoplasm] <-> NADPH [lipid particle]
   Note: Modeling reaction required for intercellular transport, gene unknown

468. NADP(+) transport, cytoplasm-lipid particle
   NADP(+) [cytoplasm] <-> NADP(+) [lipid particle]
   Note: Modeling reaction required for intercellular transport, gene unknown

469. ATP transport, cytoplasm-lipid particle
   ATP [cytoplasm] <-> ATP [lipid particle]
   Note: Modeling reaction required for intercellular transport, gene unknown

470. AMP transport, cytoplasm-lipid particle
   AMP [cytoplasm] <-> AMP [lipid particle]
   Note: Modeling reaction required for intercellular transport, gene unknown

471. diphosphate transport, cytoplasm-lipid particle
   diphosphate [cytoplasm] <-> diphosphate [lipid particle]
   Note: Modeling reaction required for intercellular transport, gene unknown

472. H2O transport, cytoplasm-lipid particle
   H2O [cytoplasm] <-> H2O [lipid particle]
   Note: Modeling reaction required for intercellular transport, gene unknown

473. glycerol transport, lipid particle-cytoplasm
   glycerol [lipid particle] <-> glycerol [cytoplasm]
   Note: Modeling reaction required for intercellular transport, gene unknown

474. glycerol transport via channel
   glycerol [cytoplasm] -> glycerol [extracellular]
   Genes: ODQ76403.1
   Note: Identified from homology to Yarrowia lipolytica

475. glycerol transport
   glycerol [extracellular] + H+ [extracellular] -> glycerol [cytoplasm] + H+ [cytoplasm]
   Genes: ODQ69152.1 or ODQ72653.1 or ODQ76074.1
   Note: Included by getModelFromHomology

476. docosanoyl-CoA transport, lipid particle-cytoplasm
   docosanoyl-CoA [lipid particle] <-> docosanoyl-CoA [cytoplasm]
   Note: Modeling reaction required for intercellular transport, gene unknown

477. docosanoyl-CoA transport, cytoplasm-ER membrane
   docosanoyl-CoA [cytoplasm] <-> docosanoyl-CoA [endoplasmic reticulum membrane]
   Note: Modeling reaction required for intercellular transport, gene unknown

478. docosanoyl-CoA transport, cell envelope-cytoplasm
   docosanoyl-CoA [cell envelope] <-> docosanoyl-CoA [cytoplasm]
   Note: Modeling reaction required for intercellular transport, gene unknown

479. tetracosanoyl-CoA transport, lipid particle-cytoplasm
   tetracosanoyl-CoA [lipid particle] <-> tetracosanoyl-CoA [cytoplasm]
   Note: Modeling reaction required for intercellular transport, gene unknown

480. tetracosanoyl-CoA transport
   tetracosanoyl-CoA [cytoplasm] <-> tetracosanoyl-CoA [endoplasmic reticulum]
   Note: Modeling reaction required for intercellular transport, gene unknown

481. tetracosanoyl-CoA transport, cytoplasm-ER membrane
   tetracosanoyl-CoA [cytoplasm] <-> tetracosanoyl-CoA [endoplasmic reticulum membrane]
   Note: Modeling reaction required for intercellular transport, gene unknown

482. tetracosanoyl-CoA transport, cell envelope-cytoplasm
   tetracosanoyl-CoA [cell envelope] <-> tetracosanoyl-CoA [cytoplasm]
   Note: Modeling reaction required for intercellular transport, gene unknown

483. hexacosanoyl-CoA transport, lipid particle-cytoplasm
   hexacosanoyl-CoA [lipid particle] <-> hexacosanoyl-CoA [cytoplasm]
   Note: Modeling reaction required for intercellular transport, gene unknown

484. hexacosanoyl-CoA transport
   hexacosanoyl-CoA [cytoplasm] <-> hexacosanoyl-CoA [endoplasmic reticulum]
   Note: Modeling reaction required for intercellular transport, gene unknown

485. hexacosanoyl-CoA transport, cytoplasm-ER membrane
   hexacosanoyl-CoA [cytoplasm] <-> hexacosanoyl-CoA [endoplasmic reticulum membrane]
   Note: Modeling reaction required for intercellular transport, gene unknown

486. hexacosanoyl-CoA transport, cell envelope-cytoplasm
   hexacosanoyl-CoA [cell envelope] <-> hexacosanoyl-CoA [cytoplasm]
   Note: Modeling reaction required for intercellular transport, gene unknown

487. ATP transport, cytoplasm-cell envelope
   ATP [cytoplasm] <-> ATP [cell envelope]
   Note: Modeling reaction required for intercellular transport, gene unknown

488. ADP transport, cytoplasm-cell envelope
   ADP [cytoplasm] <-> ADP [cell envelope]
   Note: Modeling reaction required for intercellular transport, gene unknown

489. H+ transport, cytoplasm-cell envelope
   H+ [cytoplasm] <-> H+ [cell envelope]
   Note: Modeling reaction required for intercellular transport, gene unknown

490. H2O transport, cytoplasm-cell envelope
   H2O [cytoplasm] <-> H2O [cell envelope]
   Note: Modeling reaction required for intercellular transport, gene unknown

491. phosphate transport, cytoplasm-cell envelope
   phosphate [cytoplasm] <-> phosphate [cell envelope]
   Note: Modeling reaction required for intercellular transport, gene unknown

492. icosanoyl-CoA transport, cell envelope-cytoplasm
   icosanoyl-CoA [cell envelope] <-> icosanoyl-CoA [cytoplasm]
   Note: Modeling reaction required for intercellular transport, gene unknown

493. icosanoyl-CoA transport, cytoplasm-ER membrane
   icosanoyl-CoA [cytoplasm] <-> icosanoyl-CoA [endoplasmic reticulum membrane]
   Note: Modeling reaction required for intercellular transport, gene unknown

494. H2O transport, cytoplasm-vacuolar membrane
   H2O [cytoplasm] <-> H2O [vacuolar membrane]
   Note: Modeling reaction required for intercellular transport, gene unknown

495. phosphate transport, cytoplasm-vacuolar membrane
   phosphate [cytoplasm] <-> phosphate [vacuolar membrane]
   Note: Modeling reaction required for intercellular transport, gene unknown

496. H+ transport, cytoplasm-vacuolar membrane
   H+ [cytoplasm] <-> H+ [vacuolar membrane]
   Note: Modeling reaction required for intercellular transport, gene unknown

497. ATP transport, cytoplasm-vacuolar membrane
   ATP [cytoplasm] <-> ATP [vacuolar membrane]
   Note: Modeling reaction required for intercellular transport, gene unknown

498. ADP transport, cytoplasm-vacuolar membrane
   ADP [cytoplasm] <-> ADP [vacuolar membrane]
   Note: Modeling reaction required for intercellular transport, gene unknown

499. carbon dioxide transport, cytoplasm-vacuolar membrane
   carbon dioxide [cytoplasm] <-> carbon dioxide [vacuolar membrane]
   Note: Modeling reaction required for intercellular transport, gene unknown

500. H2O transport, cytoplasm-Golgi membrane
   H2O [cytoplasm] <-> H2O [Golgi membrane]
   Note: Modeling reaction required for intercellular transport, gene unknown

501. phosphate transport, cytoplasm-Golgi membrane
   phosphate [cytoplasm] <-> phosphate [Golgi membrane]
   Note: Modeling reaction required for intercellular transport, gene unknown

502. H+ transport, cytoplasm-Golgi membrane
   H+ [cytoplasm] <-> H+ [Golgi membrane]
   Note: Modeling reaction required for intercellular transport, gene unknown

503. carbon dioxide transport, cytoplasm-Golgi membrane
   carbon dioxide [cytoplasm] <-> carbon dioxide [Golgi membrane]
   Note: Modeling reaction required for intercellular transport, gene unknown

504. ATP transport, cytoplasm-Golgi membrane
   ATP [cytoplasm] <-> ATP [Golgi membrane]
   Note: Modeling reaction required for intercellular transport, gene unknown

505. ADP transport, cytoplasm-Golgi membrane
   ADP [cytoplasm] <-> ADP [Golgi membrane]
   Note: Modeling reaction required for intercellular transport, gene unknown

506. H2O transport, cytoplasm-mitochondrial membrane
   H2O [cytoplasm] <-> H2O [mitochondrial membrane]
   Note: Modeling reaction required for intercellular transport, gene unknown

507. carbon dioxide transport, cytoplasm-mitochondrial membrane
   carbon dioxide [cytoplasm] <-> carbon dioxide [mitochondrial membrane]
   Note: Modeling reaction required for intercellular transport, gene unknown

508. palmitoleoyl-CoA transport, cytoplasm-mitochondrial membrane
   palmitoleoyl-CoA(4-) [cytoplasm] <-> palmitoleoyl-CoA(4-) [mitochondrial membrane]
   Note: Modeling reaction required for intercellular transport, gene unknown

509. oleoyl-CoA transport, cytoplasm-mitochondrial membrane
   oleoyl-CoA [cytoplasm] <-> oleoyl-CoA [mitochondrial membrane]
   Note: Modeling reaction required for intercellular transport, gene unknown

510. coenzyme A transport, mitochondrial membrane-cytoplasm
   coenzyme A [mitochondrial membrane] <-> coenzyme A [cytoplasm]
   Note: Modeling reaction required for intercellular transport, gene unknown

511. ergosteryl palmitoleate transport, ER membrane-lipid particle
   ergosteryl palmitoleate [endoplasmic reticulum membrane] <-> ergosteryl palmitoleate [lipid particle]
   Note: Modeling reaction required for intercellular transport, gene unknown

512. ergosteryl oleate transport, ER membrane-lipid particle
   ergosteryl oleate [endoplasmic reticulum membrane] <-> ergosteryl oleate [lipid particle]
   Note: Modeling reaction required for intercellular transport, gene unknown

513. episteryl palmitoleate transport, ER membrane-lipid particle
   episteryl palmitoleate [endoplasmic reticulum membrane] <-> episteryl palmitoleate [lipid particle]
   Note: Modeling reaction required for intercellular transport, gene unknown

514. episteryl oleate transport, ER membrane-lipid particle
   episteryl oleate [endoplasmic reticulum membrane] <-> episteryl oleate [lipid particle]
   Note: Modeling reaction required for intercellular transport, gene unknown

515. fecosteryl palmitoleate transport, ER membrane-lipid particle
   fecosteryl palmitoleate [endoplasmic reticulum membrane] <-> fecosteryl palmitoleate [lipid particle]
   Note: Modeling reaction required for intercellular transport, gene unknown

516. fecosteryl oleate transport, ER membrane-lipid particle
   fecosteryl oleate [endoplasmic reticulum membrane] <-> fecosteryl oleate [lipid particle]
   Note: Modeling reaction required for intercellular transport, gene unknown

517. lanosteryl palmitoleate transport, ER membrane-lipid particle
   lanosteryl palmitoleate [endoplasmic reticulum membrane] <-> lanosteryl palmitoleate [lipid particle]
   Note: Modeling reaction required for intercellular transport, gene unknown

518. lanosteryl oleate transport, ER membrane-lipid particle
   lanosteryl oleate [endoplasmic reticulum membrane] <-> lanosteryl oleate [lipid particle]
   Note: Modeling reaction required for intercellular transport, gene unknown

519. zymosteryl palmitoleate transport, ER membrane-lipid particle
   zymosteryl palmitoleate [endoplasmic reticulum membrane] <-> zymosteryl palmitoleate [lipid particle]
   Note: Modeling reaction required for intercellular transport, gene unknown

520. zymosteryl oleate transport, ER membrane-lipid particle
   zymosteryl oleate [endoplasmic reticulum membrane] <-> zymosteryl oleate [lipid particle]
   Note: Modeling reaction required for intercellular transport, gene unknown

521. cerotic acid transport, cell envelope-ER membrane
   cerotic acid [cell envelope] <-> cerotic acid [endoplasmic reticulum membrane]
   Note: Modeling reaction required for intercellular transport, gene unknown

522. cerotic acid transport, ER membrane-lipid particle
   cerotic acid [endoplasmic reticulum membrane] <-> cerotic acid [lipid particle]
   Note: Modeling reaction required for intercellular transport, gene unknown

523. cerotic acid transport, ER membrane-ER
   cerotic acid [endoplasmic reticulum membrane] <-> cerotic acid [endoplasmic reticulum]
   Note: Modeling reaction required for intercellular transport, gene unknown

524. zymosteryl palmitoleate transport, ER membrane-cell envelope
   zymosteryl palmitoleate [endoplasmic reticulum membrane] <-> zymosteryl palmitoleate [cell envelope]
   Note: Modeling reaction required for intercellular transport, gene unknown

525. zymosteryl oleate transport, ER membrane-cell envelope
   zymosteryl oleate [endoplasmic reticulum membrane] <-> zymosteryl oleate [cell envelope]
   Note: Modeling reaction required for intercellular transport, gene unknown

526. phosphate transport, ER-ER membrane
   phosphate [endoplasmic reticulum] -> phosphate [endoplasmic reticulum membrane]
   Note: Modeling reaction required for intercellular transport, gene unknown

Subsystem: Transport